1262930.0 (lanl/friendlyNets): Transport
Organism: Prevotella sp. CAG:5226
53 reactions and 46 genes.
The model file names no subsystems; reactions are grouped by the subsystem or pathway that their identifiers have in BiGG, VMH, KEGG or MetaCyc, so a group may be only a fragment of its pathway.

1. hydrogenase (ubiquinone-8: 2 protons) (periplasm), EC 1.18.99.1
   H2 [cytosol] + Ubiquinone-8 [cytosol] + 2 H+ [cytosol] -> 2 H+ [extracellular space] + Ubiquinol-8 [cytosol]
   Genes: CDA45383.1

2. Lead (Pb+2) ABC transporter
   Pb [cytosol] + H2O [cytosol] + ATP [cytosol] -> Pb [extracellular space] + ADP [cytosol] + Phosphate [cytosol] + H+ [cytosol]
   Genes: CDA43242.1 or CDA44879.1 or CDA45455.1

3. phosphate ABC transporter permease protein
   PPi [cytosol] + H+ [cytosol] -> PPi [extracellular space] + H+ [extracellular space]
   Genes: CDA43865.1

4. Cadmium-translocating P-type ATPase, EC 3.6.3.3, 3.6.3.46, 3.A.3.-.-
   Cd2+ [cytosol] + H2O [cytosol] + ATP [cytosol] -> Cd2+ [extracellular space] + ADP [cytosol] + Phosphate [cytosol] + H+ [cytosol]
   Genes: CDA43242.1 or CDA44879.1 or CDA45455.1

5. Cob(1)alamin transport via ABC system (periplasm), EC 3.6.3.33
   Cbl [extracellular space] + H2O [cytosol] + ATP [cytosol] -> Cbl [cytosol] + ADP [cytosol] + Phosphate [cytosol] + H+ [cytosol]
   Genes: CDA46120.1 or CDA44967.1 or CDA42512.1

6. Na+/glutamate symport
   L-Glutamate [extracellular space] + Na+ [extracellular space] <-> Na+ [cytosol] + L-Glutamate [cytosol]
   Genes: CDA43137.1

7. nonpolar-amino-acid-transporting ATPase, EC 3.6.3.22
   L-Leucine [extracellular space] + H2O [cytosol] + ATP [cytosol] -> L-Leucine [cytosol] + ADP [cytosol] + Phosphate [cytosol] + H+ [cytosol]
   Genes: CDA42267.1

8. potassium irreversible transport via proton symporter, EC 2.A.37.-.-
   K+ [extracellular space] + H+ [extracellular space] <-> K+ [cytosol] + H+ [cytosol]
   Genes: CDA43337.1 or CDA44549.1 or CDA44035.1

9. phosphate-transporting ATPase, EC 3.6.3.27, 3.A.1.7.-, 7.3.2.1
   Phosphate [extracellular space] + H2O [cytosol] + ATP [cytosol] -> ADP [cytosol] + 2 Phosphate [cytosol] + H+ [cytosol]
   Genes: CDA44430.1 or CDA45449.1 or CDA45450.1

10. cytochrome oxidase bo3 (ubiquinol-8: 2.5 protons)
   0.5 O2 [cytosol] + 2.5 H+ [cytosol] + Ubiquinol-8 [cytosol] -> H2O [cytosol] + 2.5 H+ [extracellular space] + Ubiquinone-8 [cytosol]
   Genes: CDA46155.1 or (CDA46177.1 and CDA45383.1)

11. zinc transport via ABC system, EC 3.A.1.15.-, 7.2.2.s
   Zn2+ [extracellular space] + H2O [cytosol] + ATP [cytosol] -> Zn2+ [cytosol] + ADP [cytosol] + Phosphate [cytosol] + H+ [cytosol]
   Genes: CDA44877.1 or CDA43057.1

12. Xanthine ion-coupled transport, EC 2.A.40.-.-
   XAN [extracellular space] + H+ [extracellular space] <-> XAN [cytosol] + H+ [cytosol]
   Genes: CDA43237.1

13. NADH dehydrogenase (ubiquinone-8 & 3.5 protons), EC 1.6.5.3
   NADH [cytosol] + 4.5 H+ [cytosol] + Ubiquinone-8 [cytosol] <-> NAD [cytosol] + 3.5 H+ [extracellular space] + Ubiquinol-8 [cytosol]
   Genes: CDA42107.1 and CDA42100.1 and CDA42109.1 and CDA42105.1 and CDA42107.1 and CDA42108.1 and CDA42103.1 and CDA42102.1 and CDA42099.1 and CDA42104.1 and CDA42101.1

14. D-galactose transport in via proton symport
   Galactose [extracellular space] + H+ [extracellular space] <-> H+ [cytosol] + Galactose [cytosol]
   Genes: CDA46115.1

15. iron (II) transport via diffusion (extracellular to periplasm)
   Fe2+ [cytosol] <-> Fe2+ [extracellular space]
   Genes: CDA43906.1

16. Inorganic phosphate transporter, EC 2.A.20.-.-
   Phosphate [cytosol] + H+ [cytosol] -> Phosphate [extracellular space] + H+ [extracellular space]
   Genes: CDA43865.1

17. Proton sodium antiport
   H+ [cytosol] + Na+ [extracellular space] <-> H+ [extracellular space] + Na+ [cytosol]
   Genes: CDA43910.1 or CDA45826.1 or ((CDA42353.1 or CDA45041.1) and CDA43600.1) or CDA43600.1

18. manganese transport in via proton symport, EC 2.A.55.-.-
   Mn2+ [extracellular space] + H+ [extracellular space] -> Mn2+ [cytosol] + H+ [cytosol]
   Genes: CDA46034.1

19. chloride (Cl-1) transport via diffusion (extracellular to periplasm)
   Cl- [cytosol] <-> Cl- [extracellular space]
   Genes: CDA45377.1 or CDA45377.1

20. Mercury (Hg+2) ABC transporter (periplasm)
   Hg2+ [cytosol] + H2O [cytosol] + ATP [cytosol] -> Hg2+ [extracellular space] + ADP [cytosol] + Phosphate [cytosol] + H+ [cytosol]
   Genes: CDA43242.1 or CDA44879.1 or CDA45455.1

21. cytochrome oxidase bd (menaquinol-8: 2 protons) (periplasm)
   0.5 O2 [cytosol] + 2 H+ [cytosol] + Menaquinol 8 [cytosol] -> H2O [cytosol] + 2 H+ [extracellular space] + Menaquinone 8 [cytosol]
   Genes: CDA45383.1 or CDA46155.1 or CDA46177.1

22. L-fucose transport via proton symport
   L-Fucose [extracellular space] + H+ [extracellular space] <-> L-Fucose [cytosol] + H+ [cytosol]
   Genes: CDA44072.1

23. sulfate transport in via proton symport, EC 2.A.53.-.-
   Sulfate [extracellular space] + H+ [extracellular space] <-> Sulfate [cytosol] + H+ [cytosol]
   Genes: CDA46035.1

24. nonpolar-amino-acid-transporting ATPase, EC 3.6.3.22
   L-Isoleucine [extracellular space] + H2O [cytosol] + ATP [cytosol] -> ADP [cytosol] + Phosphate [cytosol] + H+ [cytosol] + L-Isoleucine [cytosol]
   Genes: CDA42267.1

25. Vitamin ABC transport
   Vitamin B12 [extracellular space] + H2O [cytosol] + ATP [cytosol] -> Vitamin B12 [cytosol] + ADP [cytosol] + Phosphate [cytosol] + H+ [cytosol]
   Genes: CDA46120.1 or CDA42512.1

26. Uracil permease, EC 2.A.40.-.-
   Uracil [extracellular space] + H+ [extracellular space] <-> H+ [cytosol] + Uracil [cytosol]
   Genes: CDA42392.1 or CDA42392.1

27. nonpolar-amino-acid-transporting ATPase, EC 3.6.3.22
   L-Valine [extracellular space] + H2O [cytosol] + ATP [cytosol] -> ADP [cytosol] + Phosphate [cytosol] + H+ [cytosol] + L-Valine [cytosol]
   Genes: CDA42267.1

28. Potassium uptake, EC 1.A.1.-.-
   K+ [extracellular space] <-> K+ [cytosol]
   Genes: CDA45800.1

29. L-lysine transport out via proton antiport reversible
   L-Lysine [cytosol] + H+ [extracellular space] <-> L-Lysine [extracellular space] + H+ [cytosol]
   Genes: CDA42441.1

30. Adenosylcobalamin transport via ABC system (periplasm), EC 3.6.3.33
   Calomide [extracellular space] + H2O [cytosol] + ATP [cytosol] -> ADP [cytosol] + Phosphate [cytosol] + H+ [cytosol] + Calomide [cytosol]
   Genes: CDA46120.1 or CDA42512.1

31. TRANS-RXN-213.ce
   Oxalate [extracellular space] + Formate [cytosol] <-> Formate [extracellular space] + Oxalate [cytosol]
   Genes: CDA42437.1

32. H2Ot5
   H2O [cytosol] -> H2O [extracellular space]

33. Mg2+-importing ATPase, EC 3.6.3.2, 7.2.2.m
   Mg [extracellular space] + H2O [cytosol] + ATP [cytosol] -> Mg [cytosol] + ADP [cytosol] + Phosphate [cytosol] + H+ [cytosol]

34. ATP phosphohydrolase (ferric-ion-transporting), EC 3.6.3.30, 7.2.2.e
   fe3 [extracellular space] + H2O [cytosol] + ATP [cytosol] -> fe3 [cytosol] + ADP [cytosol] + Phosphate [cytosol] + H+ [cytosol]

35. O2 transport via diffusion
   O2 [extracellular space] <-> O2 [cytosol]

36. CO2 transporter via diffusion
   CO2 [extracellular space] <-> CO2 [cytosol]

37. calcium transport in/out via proton antiporter, EC 2.A.19.-.-
   Ca2+ [extracellular space] + H+ [cytosol] -> Ca2+ [cytosol] + H+ [extracellular space]

38. Trimetaphosphate transport in via proton symport
   H+ [extracellular space] + Thiamine phosphate [extracellular space] -> H+ [cytosol] + Thiamine phosphate [cytosol]

39. oligopeptide-transporting ATPase, EC 3.6.3.23, 3.A.1.5.-
   H2O [cytosol] + ATP [cytosol] + Gly-Met [extracellular space] -> ADP [cytosol] + Phosphate [cytosol] + H+ [cytosol] + Gly-Met [cytosol]

40. Transport of 7,8-diaminononanoate, extracellular
   7-8-Diaminononanoate [cytosol] + H+ [cytosol] -> H+ [extracellular space] + 7-8-Diaminononanoate [extracellular space]

41. S-adenosylmethionine permease SAM3
   S-Adenosyl-L-methionine [extracellular space] + H+ [extracellular space] -> S-Adenosyl-L-methionine [cytosol] + H+ [cytosol]

42. Heme transport via ABC system
   H2O [cytosol] + ATP [cytosol] + Heme [extracellular space] -> ADP [cytosol] + Phosphate [cytosol] + Heme [cytosol] + H+ [cytosol]

43. Tetradecanoate transport via proton symport
   H+ [extracellular space] + Myristic acid [extracellular space] -> H+ [cytosol] + Myristic acid [cytosol]

44. cobalt (Co+2) transport via diffusion (extracellular to periplasm)
   Co2+ [extracellular space] -> Co2+ [cytosol]

45. Transport of 8-amino-7-oxononanoate, extracellular
   H+ [extracellular space] + 8-Amino-7-oxononanoate [extracellular space] -> H+ [cytosol] + 8-Amino-7-oxononanoate [cytosol]

46. folate transport via proton simport
   H+ [extracellular space] + Folate [extracellular space] -> H+ [cytosol] + Folate [cytosol]

47. 1,2 diacylglycerol transport via flipping (periplasm to cytoplasm, n-C18:0)
   1,2-Diacyl-sn-glycerol dioctadecanoyl [extracellular space] -> 1,2-Diacyl-sn-glycerol dioctadecanoyl [cytosol]

48. Reduced glutathione via ABC system (periplasm), EC 7.4.2.i
   H2O [cytosol] + ATP [cytosol] + GSH [extracellular space] -> ADP [cytosol] + Phosphate [cytosol] + GSH [cytosol] + H+ [cytosol]

49. ATP phosphohydrolase (disaccharide-importing), EC 3.6.3.18
   H2O [cytosol] + ATP [cytosol] + Chitobiose [extracellular space] -> ADP [cytosol] + Phosphate [cytosol] + H+ [cytosol] + Chitobiose [cytosol]

50. magnesium (Mg+2) transport in/out via proton antiport (periplasm)
   2 H+ [cytosol] + Mg [extracellular space] -> 2 H+ [extracellular space] + Mg [cytosol]

51. TRANS-RXNBWI-115525
   H+ [cytosol] + fe3 [extracellular space] -> H+ [extracellular space] + fe3 [cytosol]

52. Copper transport via ABC system
   Cu2+ [extracellular space] + H2O [cytosol] + ATP [cytosol] -> Cu2+ [cytosol] + ADP [cytosol] + Phosphate [cytosol] + H+ [cytosol]
   Genes: CDA43242.1 or CDA44879.1 or CDA45455.1

53. Copper-transporting ATPase, EC 3.6.3.-, 3.6.3.4, 3.A.3.-.-
   H2O [cytosol] + ATP [cytosol] + Cu2+ [cytosol] -> ADP [cytosol] + Phosphate [cytosol] + Cu2+ [extracellular space] + H+ [cytosol]
   Genes: CDA43242.1 or CDA44879.1 or CDA45455.1

Genes: CDA45383.1, CDA43242.1, CDA44879.1, CDA45455.1, CDA43865.1, CDA46120.1, CDA44967.1, CDA42512.1, CDA43137.1, CDA42267.1, CDA43337.1, CDA44549.1, CDA44035.1, CDA44430.1, CDA45449.1, CDA45450.1, CDA46155.1, CDA46177.1, CDA44877.1, CDA43057.1, CDA43237.1, CDA42107.1, CDA42100.1, CDA42109.1, CDA42105.1, CDA42108.1, CDA42103.1, CDA42102.1, CDA42099.1, CDA42104.1, CDA42101.1, CDA46115.1, CDA43906.1, CDA43910.1, CDA45826.1, CDA42353.1, CDA45041.1, CDA43600.1, CDA46034.1, CDA45377.1, CDA44072.1, CDA46035.1, CDA42392.1, CDA45800.1, CDA42441.1, CDA42437.1